Riboflavin metabolism in Lacticaseibacillus paracasei
Subsystem of Lactobacillus paracasei strain DPC2071 (Tjmoutinho/Lactobacillus), a genome-scale metabolic model of Lacticaseibacillus paracasei. It holds 3 reactions and 2 genes.
The model file names no subsystems; reactions are grouped by the subsystem or pathway that their identifiers have in BiGG, VMH, KEGG or MetaCyc, so a group may be only a fragment of its pathway.

1. ATP:riboflavin 5'-phosphotransferase, EC 2.7.1.26
   ATP + Riboflavin <=> ADP + FMN + H+  (cytosol)
   Genes: 1597__SBML_DOTrSBML_DOT__peg_._1627 and 1597__SBML_DOTrSBML_DOT__peg_._1627

2. ATP:FMN adenylyltransferase, EC 2.7.7.2
   ATP + FMN => PPi + FAD  (cytosol)
   Genes: 1597__SBML_DOTrSBML_DOT__peg_._1627 and 1597__SBML_DOTrSBML_DOT__peg_._1627

3. 2,5-Diamino-6-hydroxy-4-(5-phosphoribosylamino)-pyrimidine 2-aminohydrolase, EC 3.5.4.26
   H2O + H+ + 2,5-Diamino-6-(5'-phosphoribosylamino)-4-pyrimidineone => NH3 + 5-Amino-6--5-phosphoribosylaminouracil  (cytosol)
   Genes: 1597__SBML_DOTrSBML_DOT__peg_._1170

Genes: 1597__SBML_DOTrSBML_DOT__peg_._1627, 1597__SBML_DOTrSBML_DOT__peg_._1170